Organism: Saccharomyces cerevisiae
Category: Metabolite Pathway / Metabolic

Summary
The biosynthesis of cardiolipin (CL) begins in the endoplasmic reticulum. Glycerone phosphate interacts with an NADPH resulting in the release of NADP and glycerol 3-phosphate. Glycerol 3-phosphate reacts with glycerol-3-phosphate O-acyltransferase resulting in the release of 1-acyl-sn-glycerol 3-phosphate (lysophosphatidic acid or LysoPA). The resulting compound reacts with an acyl-CoA via lysophosphatidate acyltransferase, resulting in the release of a phosphatidic acid (PA or 1,2-diacyl-sn-glycerol 3-phosphate). Phosphatidic acid is transported to the mitochondrial outer membrane. Once in, it gets transported into the mitochondrial inner membrane. The phosphatidic acid reacts with cytidine triphosphate through a phosphatidate cytidyltransferase resulting in the release of a CDP-diacylglycerol (CDP-DG). The resulting compound reacts with a glycerol 3-phosphate through a CDP-diacylglycerol-glycerol-3-phosphate 3-phosphatidyltransferase resulting in the release of cytidine monophosphate and phosphatidylglycerophosphate (PGP). PGP reacts with phosphatidylglycerophosphatase GEP4 resulting in the release of phosphatidylglycerol (PG). PG reacts with a CDP-DG through a cardiolipin synthase resulting in the release of CL and cytidine monophosphate. Cardiolipin remodelling begins with the removal of an acyl chain to form 1-monolysocardiolipin (1-MLCL) via the lipase Cld1p. This is followed by the enzyme Taz1p transferring an acyl chain from a phospholipid (e.g. phosphatidylcholine) to reform cardiolipin.

Steps
1. Hydrogen Ion + Glycerone phosphate + NADPH => NADP + Glycerol 3-phosphate
2. (2E)-Hexadecenoyl-CoA + Glycerol 3-phosphate => Coenzyme A + 1-palmitoylglycerol 3-phosphate; catalyst: Glycerol-3-phosphate O-acyltransferase (GPT2, SCT1)
3. Palmityl-CoA + 1-palmitoylglycerol 3-phosphate => Coenzyme A + PA(10:0/12:0); catalyst: oleoyl-CoA: lysophosphatidate acyltransferase (LOA1, ALE1, TGL4, SLC1, TGL5)
4. Transport: PA(10:0/12:0) [Endoplasmic Reticulum] => PA(10:0/12:0) [Mitochondrial Outer Membrane]; transporter: ERMES COMPLEX (MMM1, MDM12, MDM10, MDM34)
5. Transport: PA(10:0/12:0) [Mitochondrial Outer Membrane] => PA(10:0/12:0) [Inner Membrane]; transporter: Ups1/Mdm35p heterodimer (UPS1, MDM35)
6. PA(10:0/12:0) + Cytidine triphosphate + Hydrogen Ion => CDP-DG(10:0/12:0) + Pyrophosphate; catalyst: Phosphatidate cytidylyltransferase (CDS1, TAM41); EC 2.7.7.41
7. CDP-DG(10:0/12:0) + Glycerol 3-phosphate => Cytidine monophosphate + PGP(16:0/16:0) + Hydrogen Ion; catalyst: CDP-diacylglycerol--glycerol-3-phosphate 3-phosphatidyltransferase (PGS1); EC 2.7.8.5
8. Water + PGP(16:0/16:0) => PG(16:0/16:0) + Phosphate; catalyst: Phosphatidylglycerophosphatase GEP4, mitochondrial (GEP4); EC 3.1.3.27
9. PG(16:0/16:0) + CDP-DG(23:1(9Z)/25:1(11Z)) => Cytidine monophosphate + Hydrogen Ion + CL(10:0/12:0/23:1(9Z)/25:1(11Z)); catalyst: Cardiolipin synthase (CMP-forming) (CRD1); EC 2.7.8.41
10. CL(10:0/12:0/23:1(9Z)/25:1(11Z)) => CL(10:0/12:0/23:1(9Z)/25:1(11Z)) (the change is not specified)
11. CL(10:0/12:0/23:1(9Z)/25:1(11Z)) => 1-MLCL(0:0/10:0/12:0/23:1(9Z)); catalyst: lipase Cldp1 (CENPK1137D_3078)
12. 1-MLCL(0:0/10:0/12:0/23:1(9Z)) => 2-MLCL(10:0/12:0/23:1(9Z)/0:0)
13. 2-MLCL(10:0/12:0/23:1(9Z)/0:0) => 2-MLCL(10:0/12:0/23:1(9Z)/0:0) (the change is not specified)
14. 2-MLCL(10:0/12:0/23:1(9Z)/0:0) => CL(10:0/12:0/23:1(9Z)/25:1(11Z)); catalyst: transacylase Taz1p (CENPK1137D_1833)

Proteins
Glycerol-3-phosphate O-acyltransferase 2 (GPT2, P36148); Glycerol-3-phosphate O-acyltransferase 1 (SCT1, P32784); acyl-CoA:lyso-phospholipid acyltransferase (ALE1, Q08548); Probable 1-acyl-sn-glycerol-3-phosphate acyltransferase (SLC1, P33333); Lipase 4 (TGL4, P36165); Lysophosphatidic acid:oleoyl-CoA acyltransferase 1 (LOA1, Q06508); Lipase 5 (TGL5, Q12043); CDP-diacylglycerol--glycerol-3-phosphate 3-phosphatidyltransferase (PGS1, P25578); Phosphatidate cytidylyltransferase, mitochondrial (TAM41, P53230); Phosphatidylglycerophosphatase GEP4, mitochondrial (GEP4, P38812); Protein UPS1, mitochondrial (UPS1, Q05776); Mitochondrial distribution and morphology protein 34 (MDM34, P53083); Phosphatidate cytidylyltransferase (CDS1, P38221); Mitochondrial distribution and morphology protein 35 (MDM35, O60200); Maintenance of mitochondrial morphology protein 1 (MMM1, P41800); Mitochondrial distribution and morphology protein 10 (MDM10, P18409); Mitochondrial distribution and morphology protein 12 (MDM12, Q92328); Cardiolipin synthase (CMP-forming) (CRD1, Q07560); lipase Cldp1 (CENPK1137D_3078, N1P9W4); transacylase Taz1p (CENPK1137D_1833, N1NWI7)

Metabolites
(2E)-Hexadecenoyl-CoA; 1-MLCL(0:0/10:0/12:0/23:1(9Z)); 1-palmitoylglycerol 3-phosphate; 2-MLCL(10:0/12:0/23:1(9Z)/0:0); CDP-DG(10:0/12:0); CDP-DG(23:1(9Z)/25:1(11Z)); CL(10:0/12:0/23:1(9Z)/25:1(11Z)); Coenzyme A; Cytidine monophosphate; Cytidine triphosphate; Glycerol 3-phosphate; Glycerone phosphate; Hydrogen Ion; NADP; NADPH; PA(10:0/12:0); PG(16:0/16:0); PGP(16:0/16:0); Palmityl-CoA; Phosphate; Pyrophosphate; Water

References
PMID 8196651, PMID 7961476, PMID 15210723, PMID 7476212, PMID 8789261, PMID 9169874, PMID 11544256, PMID 8196765, PMID 24374639, PMID 7608137, PMID 1332308, PMID 8972579, PMID 8203164

Pathway: Cardiolipin Biosynthesis CL(10:0/12:0/23:1(9Z)/25:1(11Z)) (SMP0003189, PW003987)